One subsystem of panAsp_v3 (panAsp-GEM), a genome-scale metabolic model of Aspergillus: 36 reactions and 31 genes.

1. Adenylate cyclase, EC 4.6.1.1
   ATP => 3',5'-cyclic AMP + diphosphate  (cytoplasm)
   Genes: cluster_238

2. 35-cyclic nucleotide phosphodiesterase, EC 3.1.4.17
   3',5'-cyclic AMP => AMP  (cytoplasm)
   Genes: cluster_2182 or cluster_7685

3. Phosphoribosyl-aminoimidazole carboxylase, EC 4.1.1.21
   1-(5-phospho-D-ribosyl)-5-amino-4-imidazolecarboxylate <=> 5-amino-1-(5-phospho-D-ribosyl)imidazole + CO2  (cytoplasm)
   Genes: cluster_6385

4. Phosphoribosylaminoimidazole-succinocarboxamide synthase, EC 6.3.2.6
   L-aspartate + ATP + 1-(5-phospho-D-ribosyl)-5-amino-4-imidazolecarboxylate <=> ADP + phosphate + (2S)-2-[5-amino-1-(5-phospho-beta-D-ribosyl)imidazole-4-carboxamido]succinic acid  (cytoplasm)
   Genes: cluster_4377

5. Adenylosuccinate lyase, EC 4.3.2.2
   (2S)-2-[5-amino-1-(5-phospho-beta-D-ribosyl)imidazole-4-carboxamido]succinic acid <=> 5-amino-1-(5-phospho-D-ribosyl)imidazole-4-carboxamide + fumarate  (cytoplasm)
   Genes: cluster_2070 or cluster_3384

6. Adenylosuccinate lyase, EC 4.3.2.2
   N6-(1,2-dicarboxyethyl)-AMP <=> AMP + fumarate  (cytoplasm)
   Genes: cluster_2070 or cluster_3384

7. Phosphoribosylaminoimidazolecarboxamide formyltransferase, EC 2.1.2.3
   5-amino-1-(5-phospho-D-ribosyl)imidazole-4-carboxamide + 10-formyltetrahydrofolate <=> 5-formamido-1-(5-phospho-D-ribosyl)imidazole-4-carboxamide + tetrahydrofolate  (cytoplasm)
   Genes: cluster_5401

8. Phosphoribosylaminoimidazolecarboxamide formyltransferase, EC 3.5.4.10
   5-formamido-1-(5-phospho-D-ribosyl)imidazole-4-carboxamide <=> IMP  (cytoplasm)
   Genes: cluster_5401

9. Adenylosuccinate synthetase, EC 6.3.4.4
   L-aspartate + GTP + IMP => N6-(1,2-dicarboxyethyl)-AMP + GDP + phosphate  (cytoplasm)
   Genes: cluster_9353 or cluster_9890

10. IMP dehydrogenase, EC 1.1.1.205
   IMP + NAD(+) => NADH + xanthosine 5'-phosphate  (cytoplasm)
   Genes: cluster_387 or cluster_6913

11. GMP synthase, EC 6.3.5.2
   ATP + L-glutamine + xanthosine 5'-phosphate => AMP + L-glutamate + GMP + diphosphate  (cytoplasm)
   Genes: cluster_15150 or cluster_6876

12. Guanylate kinase, EC 2.7.4.8
   ATP + GMP <=> ADP + GDP  (cytoplasm)
   Genes: cluster_5047

13. Guanylate kinase, EC 2.7.4.8
   dATP + GMP <=> dADP + GDP  (cytoplasm)
   Genes: cluster_5047

14. Adenosine monophosphate deaminase, EC 3.5.4.6
   AMP + H2O => IMP + NH3  (cytoplasm)
   Genes: cluster_2142

15. 35-cyclic nucleotide phosphodiesterase, EC 3.1.4.17
   3',5'-cyclic dAMP => dAMP  (cytoplasm)
   Genes: cluster_2182 or cluster_7685

16. 35-cyclic nucleotide phosphodiesterase, EC 3.1.4.17
   3',5'-cyclic IMP => IMP  (cytoplasm)
   Genes: cluster_2182 or cluster_7685

17. 35-cyclic nucleotide phosphodiesterase, EC 3.1.4.17
   3',5'-cyclic GMP => GMP  (cytoplasm)
   Genes: cluster_2182 or cluster_7685

18. 35-cyclic nucleotide phosphodiesterase, EC 3.1.4.17
   3',5'-cyclic CMP => CMP  (cytoplasm)
   Genes: cluster_2182 or cluster_7685

19. ADP-ribose diphosphatase, EC 3.6.1.13
   5-deoxy-D-ribofuranos-5-yl-ADP + H2O => AMP + D-ribose 5-phosphate  (cytoplasm)
   Genes: cluster_12723 or cluster_3311

20. Ribose-phosphate pyrophosphokinase, EC 2.7.6.1
   ATP + D-ribose 5-phosphate <=> AMP + 5-phospho-alpha-D-ribose 1-diphosphate  (cytoplasm)
   Genes: cluster_12975 or cluster_5365 or cluster_7244

21. Amidophosphoribosyltransferase, EC 2.4.2.14
   L-glutamine + 5-phospho-alpha-D-ribose 1-diphosphate => L-glutamate + diphosphate + 5-phospho-D-ribosylamine  (cytoplasm)
   Genes: cluster_2086

22. Phosphoribosylformylglycinamidine cyclo-ligase, EC 6.3.4.13
   ATP + glycine + 5-phospho-D-ribosylamine <=> ADP + N(1)-(5-phospho-D-ribosyl)glycinamide + phosphate  (cytoplasm)
   Genes: cluster_3491

23. 5-phosphoribosylglycinamide formyltransferase, EC 2.1.2.2
   10-formyltetrahydrofolate + N(1)-(5-phospho-D-ribosyl)glycinamide => N(2)-formyl-N(1)-(5-phospho-D-ribosyl)glycinamide + tetrahydrofolate  (cytoplasm)
   Genes: cluster_2088

24. Phosphoribosylformylglycinamidine synthase, EC 6.3.5.3
   ATP + N(2)-formyl-N(1)-(5-phospho-D-ribosyl)glycinamide + L-glutamine => ADP + 2-formamido-N(1)-(5-phospho-D-ribosyl)acetamidine + L-glutamate + phosphate  (cytoplasm)
   Genes: cluster_1030

25. Phosphoribosylformylglycinamidine cyclo-ligase, EC 6.3.3.1
   ATP + 2-formamido-N(1)-(5-phospho-D-ribosyl)acetamidine => ADP + 5-amino-1-(5-phospho-D-ribosyl)imidazole + phosphate  (cytoplasm)
   Genes: cluster_3491

26. Inosine triphosphate pyrophosphatase, EC 3.6.1.19
   H2O + ITP => IMP + diphosphate  (cytoplasm)
   Genes: cluster_6091

27. Inosine triphosphate pyrophosphatase, EC 3.6.1.19
   GTP + H2O => GMP + diphosphate  (cytoplasm)
   Genes: cluster_6091

28. Inosine triphosphate pyrophosphatase, EC 3.6.1.19
   dGTP + H2O => dGMP + diphosphate  (cytoplasm)
   Genes: cluster_6091

29. Guanylate kinase, EC 2.7.4.8
   ATP + dGMP <=> ADP + dGDP  (cytoplasm)
   Genes: cluster_5047

30. Guanine deaminase, EC 3.5.4.3
   guanine + H2O => NH3 + xanthine  (cytoplasm)
   Genes: cluster_1384 or cluster_5386

31. GTP diphosphokinase, EC 2.7.6.5
   ATP + GTP => AMP + guanosine 3'-diphosphate 5'-triphosphate  (cytoplasm)

32. Exopolyphosphatase, EC 3.6.1.11, 3.6.1.40
   H2O + guanosine 3'-diphosphate 5'-triphosphate <=> phosphate + guanosine 3',5'-bis(diphosphate)  (cytoplasm)
   Genes: cluster_8531

33. Guanosine-3,5-bis(diphosphate) 3-diphosphatase, EC 3.1.7.2
   H2O + guanosine 3',5'-bis(diphosphate) <=> GDP + diphosphate  (cytoplasm)

34. Xanthine dehydrogenase, EC 1.17.1.4
   H2O + NAD(+) + xanthine => NADH + urate  (peroxisome)
   Genes: cluster_922

35. Urate oxidase, EC 1.7.3.3
   H2O + oxygen + urate => hydrogen peroxide + 5-hydroxyisourate  (peroxisome)
   Genes: cluster_13405

36. Xanthine dehydrogenase, EC 1.17.3.2
   H2O + oxygen + xanthine => hydrogen peroxide + urate  (peroxisome)
   Genes: cluster_922

Subsystem: Purine Metabolism